De Novo Triacylglycerol Biosynthesis TG(19:0/a-21:0/12:0) (SMP0101659, PW102699)

Organism: Mus musculus
Category: Metabolic
Propagated by homology from PW034350

Description:
A triglyceride (TG, triacylglycerol, TAG, or triacylglyceride) is an ester derived from glycerol and three fatty acids. Triglycerides are the main constituents of body fat in humans and other animals, as well as vegetable fat. They are also present in the blood to enable the bidirectional transference of adipose fat and blood glucose from the liver, and are a major component of human skin oils (Wikipedia). De novo biosynthesis of triglycerides is also known as the phosphatidic acid pathway, and it is mainly associated with the liver and adipose tissue. All membrane-localized enzymes are coloured dark green in the image. First, dihydroxyacetone phosphate (or glycerone phosphate) from glycolysis is used by the cytosolic enzyme glycerol-3-phosphate dehydrogenase [NAD(+)] to synthesize sn-glycerol 3-phosphate. Second, the mitochondrial outer membrane enzyme glycerol-3-phosphate acyltransferase esterifies an acyl-group to the sn-1 position of sn-glycerol 3-phosphate to form 1-acyl-sn-glycerol 3-phosphate (lysophosphatidic acid or LPA). The next three steps are localized to the endoplasmic reticulum membrane. The enzyme 1-acyl-sn-glycerol-3-phosphate acyltransferase converts LPA into phosphatidic acid (1,2-diacyl-sn-glycerol 3-phosphate) by esterifying an acyl-group to the sn-2 position of the glycerol backbone. Next, magnesium-dependent phosphatidate phosphatase catalyzes the conversion of phosphatidic acid into diacylglycerol. Last, the enzyme diacylglycerol O-acyltransferase synthesizes triacylglycerol from diacylglycerol and a fatty acyl-CoA.

Steps:
1. NADH + Dihydroxyacetone phosphate + Hydrogen Ion => NAD + Glycerol 3-phosphate; catalysed by Glycerol-3-phosphate dehydrogenase [NAD(+)], cytoplasmic (Gpd1)
2. Nonadecanoyl-CoA + Glycerol 3-phosphate => Coenzyme A + LPA(19:0/0:0); catalysed by Glycerol-3-phosphate acyltransferase 1, mitochondrial (Gpam)
3. Transport: LPA(19:0/0:0) [Mitochondrial Outer Membrane] => LPA(19:0/0:0) [Endoplasmic Reticulum Membrane]
4. Anteisoheneicosanoyl-CoA + LPA(19:0/0:0) => Coenzyme A + PA(19:0/a-21:0); catalysed by 1-acyl-sn-glycerol-3-phosphate acyltransferase beta (Agpat2)
5. Water + PA(19:0/a-21:0) => DG(19:0/a-21:0/0:0) + Phosphate; catalysed by Phosphatidate phosphatase LPIN1 (Lpin1)
6. DG(19:0/a-21:0/0:0) + Lauroyl-CoA => Coenzyme A + TG(19:0/a-21:0/12:0); catalysed by Diacylglycerol O-acyltransferase 1 (Dgat1)

Linked pathways:
Glycolysis via Dihydroxyacetone phosphate

Proteins:
Diacylglycerol O-acyltransferase 1 (Dgat1, Q9Z2A7); Glycerol-3-phosphate acyltransferase 1, mitochondrial (Gpam, Q61586); Phosphatidate phosphatase LPIN1 (Lpin1, Q91ZP3); 1-acyl-sn-glycerol-3-phosphate acyltransferase beta (Agpat2, Q8K3K7); Glycerol-3-phosphate dehydrogenase [NAD(+)], cytoplasmic (Gpd1, P13707)

Metabolites:
Anteisoheneicosanoyl-CoA; Coenzyme A; DG(19:0/a-21:0/0:0); Dihydroxyacetone phosphate; Glycerol 3-phosphate; Hydrogen Ion; LPA(19:0/0:0); Lauroyl-CoA; NAD; NADH; Nonadecanoyl-CoA; PA(19:0/a-21:0); Phosphate; TG(19:0/a-21:0/12:0); Water

References:
PMID 8944226